Model Exported from COBRA Toolbox (segrelab/Prochlorococcus_Model): Carbon fixation in photosynthetic organisms
Organism: Prochlorococcus marinus subsp. pastoris str. CCMP1986
10 reactions and 14 genes.

1. 3-phospho-D-glycerate carboxy-lyase
   H2O + CO2 + D-Ribulose 1_5-bisphosphate → 2 3-Phospho-D-glycerate  (unknownCompartment2)
   Genes: COBRAProtein210 [PMM0550] and COBRAProtein211 [PMM0551]

2. Carbonic anhydrase
   H+ car + HCO3- → H2O + CO2  (unknownCompartment2)
   Genes: COBRAProtein212 [PMM0552] and COBRAProtein213 [PMM0553] and COBRAProtein214 [PMM0554] and COBRAProtein215 [PMM0555]

3. D-Fructose-1,6-bisphosphate 1-phosphohydrolase
   H2O + D-Fructose 1_6-bisphosphate → Orthophosphate + D-Fructose 6-phosphate  (cytoplasm)
   Genes: COBRAProtein290 [PMM0781] or COBRAProtein281 [PMM0767]

4. D-Fructose 6-phosphate:D-glyceraldehyde-3-phosphate glycolaldehyde transferase
   D-Fructose 6-phosphate + D-Glyceraldehyde 3-phosphate ⇌ D-Xylulose 5-phosphate + D-Erythrose 4-phosphate  (cytoplasm)
   Genes: COBRAProtein421 [PMM1235] and COBRAProtein422 [PMM1236] and COBRAProtein525 [PMM1610]

5. sedoheptulose 1,7-bisphosphate D-glyceraldehyde-3-phosphate-lyase
   Sedoheptulose 1_7-bisphosphate ⇌ Glycerone phosphate + D-Erythrose 4-phosphate  (cytoplasm)
   Genes: COBRAProtein290 [PMM0781]

6. D-Ribulose-5-phosphate 3-epimerase
   D-Ribulose 5-phosphate ⇌ D-Xylulose 5-phosphate  (cytoplasm)
   Genes: COBRAProtein280 [PMM0766]

7. sedoheptulose-7-phosphate:D-glyceraldehyde-3-phosphate glycolaldehyde transferase
   D-Glyceraldehyde 3-phosphate + Sedoheptulose 7-phosphate ⇌ D-Ribose 5-phosphate + D-Xylulose 5-phosphate  (cytoplasm)
   Genes: COBRAProtein421 [PMM1235] and COBRAProtein422 [PMM1236] and COBRAProtein525 [PMM1610]

8. D-ribose-5-phosphate aldose-ketose-isomerase
   D-Ribose 5-phosphate ⇌ D-Ribulose 5-phosphate  (cytoplasm)
   Genes: COBRAProtein492 [PMM1489]

9. ATP:D-ribulose-5-phosphate 1-phosphotransferase
   ATP + D-Ribulose 5-phosphate ⇌ ADP + D-Ribulose 1_5-bisphosphate  (cytoplasm)
   Genes: COBRAProtein292 [PMM0785]

10. Sedoheptulose 1,7-bisphosphate 1-phosphohydrolase
   H2O + Sedoheptulose 1_7-bisphosphate → Orthophosphate + Sedoheptulose 7-phosphate  (cytoplasm)
   Genes: COBRAProtein281 [PMM0767]

Genes: COBRAProtein210, COBRAProtein211, COBRAProtein212, COBRAProtein213, COBRAProtein214, COBRAProtein215, COBRAProtein290, COBRAProtein281, COBRAProtein492, COBRAProtein421, COBRAProtein422, COBRAProtein525, COBRAProtein292, COBRAProtein280